Pentose and glucuronate interconversions in Enterococcus faecalis Merz204
Subsystem of AGORA2 Enterococcus faecalis Merz204, a genome-scale metabolic model of Enterococcus faecalis Merz204, version 2.01. It holds 6 reactions and 7 genes.

- L-arabinitol + Nicotinamide adenine dinucleotide phosphate <=> L-arabinose + proton + Nicotinamide adenine dinucleotide phosphate - reduced in the cytosol. L-arabinitol:NADP oxidoreductase (EC 1.1.1.21), encoded by WU7_RS09130 or WU7_RS06575. MetaNetX MNXR757.
- D-Mannonate => 2-Dehydro-3-deoxy-D-gluconate + Water in the cytosol. D-mannonate hydrolyase (EC 4.2.1.8), encoded by WU7_RS17120. MetaNetX MNXR3617.
- 2-Dehydro-3-deoxy-D-gluconate + ATP => 2-Dehydro-3-deoxy-D-gluconate 6-phosphate + ADP + proton in the cytosol. 2-dehydro-3-deoxygluconokinase (EC 2.7.1.178, 2.7.1.45), encoded by WU7_RS05355.
- L-Ribulose 5-phosphate <=> L-Xylulose 5-phosphate in the cytosol. L-ribulose-5-phosphate 3-epimerase (EC 5.1.3.22, 5.-.-.-), encoded by 1169249.3.2681_38.peg. MetaNetX MNXR5347.
- L-Ribulose 5-phosphate <=> D-xylulose 5-phosphate(2-) in the cytosol. L-ribulose-phosphate 4-epimerase (EC 5.1.3.4), encoded by WU7_RS09100. MetaNetX MNXR4588.
- ATP + L-xylulose <=> ADP + proton + L-Xylulose 1-phosphate in the cytosol. Rhamnulokinase (EC 2.7.1.5), encoded by WU7_RS05395. MetaNetX MNXR73818.

Genes: WU7_RS09130, WU7_RS06575, WU7_RS05355, WU7_RS17120, 1169249.3.2681_38.peg, WU7_RS09100, WU7_RS05395